One subsystem of LF_bin_3_pep (JianfengLiu1/Biohydrogen_GEMs_iMeta), a genome-scale metabolic model of an organism or community that the file does not name: 4 reactions and 5 genes.
The model file names no subsystems; reactions are grouped by the subsystem or pathway that their identifiers have in BiGG, VMH, KEGG or MetaCyc, so a group may be only a fragment of its pathway.

reaction | equation | compartment | EC | gene rule | PMID
2 Methylprop 2 enoyl CoA  2 Methylbut 2 enoyl CoA | Trans-2-Methylbut-2-enoyl-CoA + H2O => (S)-3-Hydroxy-2-methylbutyryl-CoA | cytosol | 4.2.1.17 | LF_bin_3_GM001292 | -
3 hydroxyacyl CoA dehydrogenase  2 Methylacetoacetyl CoA | (S)-3-Hydroxy-2-methylbutyryl-CoA + NAD+ <=> 2-Methyl-3-acetoacetyl-CoA + H+ + NADH | cytosol | 1.1.1.178, 1.1.1.35 | LF_bin_3_GM000351 or LF_bin_3_GM001782 | -
2-Methylacetyl-CoA thiolase | 2-Methyl-3-acetoacetyl-CoA + CoA => Acetyl-CoA + Propanoyl-CoA | cytosol | 2.3.1.16, 2.3.1.9 | LF_bin_3_GM001291 or LF_bin_3_GM001781 | -
2-oxoisovalerate dehydrogenase (acylating; 3-methyl-2-oxopentanoate) | (S)-3-Methyl-2-oxopentanoate + CoA + NAD+ => 2-Methylbutanoyl-CoA + CO2 + NADH | cytosol | 1.2.1.25 | - | -

Genes: LF_bin_3_GM001292, LF_bin_3_GM000351, LF_bin_3_GM001782, LF_bin_3_GM001291, LF_bin_3_GM001781

Subsystem: Valine, leucine and isoleucine degradation